Cardiolipin Biosynthesis CL(i-14:0/21:0/21:0/24:0) (SMP0253122, PW254890)

Organism: Homo sapiens
Category: Metabolite Pathway / Metabolic

Reactions among these elements:
1. Dihydroxyacetone phosphate + NADH => Glycerol 3-phosphate + NAD; enzyme: Glycerol-3-phosphate dehydrogenase [NAD(+)], cytoplasmic (GPD1)
2. Isotetradecanoyl-CoA + Glycerol 3-phosphate => Coenzyme A + LysoPA(i-14:0/0:0); enzyme: Glycerol-3-phosphate acyltransferase (GPAM)

Proteins:
Glycerol-3-phosphate dehydrogenase [NAD(+)], cytoplasmic (GPD1, P21695); 1-Acyl-sn-glycerol-3-phosphate acyltransferase epsilon (AGPAT5, Q9NUQ2); Phosphatidate cytidylyltransferase 2 (CDS2, O95674); CDP-diacylglycerol--glycerol-3-phosphate 3-phosphatidyltransferase, mitochondrial (PGS1, Q32NB8); Phosphatidylglycerophosphatase and protein-tyrosine phosphatase 1 (PTPMT1, Q8WUK0); Cardiolipin synthase (CRLS1, Q9UJA2); Glycerol-3-phosphate acyltransferase

Genes in the diagram:
GPAM

Metabolites:
Coenzyme A; Cytidine monophosphate; Cytidine triphosphate; Dihydroxyacetone phosphate; Glycerol 3-phosphate; Heneicosanoyl-CoA; Hydrogen Ion; Isotetradecanoyl-CoA; LysoPA(i-14:0/0:0); NAD; NADH; PG(16:0/16:0); Phosphate; Pyrophosphate; Water

Description:
Cardiolipin (CL) is an important component of the inner mitochondrial membrane where it constitutes about 20% of the total lipid composition. It is essential for the optimal function of numerous enzymes that are involved in mitochondrial energy metabolism (Wikipedia). Cardiolipin biosynthesis occurs mainly in the mitochondria, but there also exists an alternative synthesis route for CDP-diacylglycerol that takes place in the endoplasmic reticulum. This second route may supplement this pathway. All membrane-localized enzymes are coloured dark green in the image. First, dihydroxyacetone phosphate (or glycerone phosphate) from glycolysis is used by the cytosolic enzyme glycerol-3-phosphate dehydrogenase [NAD(+)] to synthesize sn-glycerol 3-phosphate. Second, the mitochondrial outer membrane enzyme glycerol-3-phosphate acyltransferase esterifies an acyl-group to the sn-1 position of sn-glycerol 3-phosphate to form 1-acyl-sn-glycerol 3-phosphate (lysophosphatidic acid or LPA). Third, the enzyme 1-acyl-sn-glycerol-3-phosphate acyltransferase converts LPA into phosphatidic acid (PA or 1,2-diacyl-sn-glycerol 3-phosphate) by esterifying an acyl-group to the sn-2 position of the glycerol backbone. PA is then transferred to the inner mitochondrial membrane to continue cardiolipin synthesis. Fourth, magnesium-dependent phosphatidate cytidylyltransferase catalyzes the conversion of PA into CDP-diacylglycerol. Fifth, CDP-diacylglycerol--glycerol-3-phosphate 3-phosphatidyltransferase synthesizes phosphatidylglycerophosphate (PGP). Sixth, phosphatidylglycerophosphatase and protein-tyrosine phosphatase dephosphorylates PGP to form phosphatidylglycerol (PG). Last, cardiolipin synthase catalyzes the synthesis of cardiolipin by transferring a phosphatidyl group from a second CDP-diacylglycerol to PG. It requires a divalent metal cation cofactor.

References:
PMID 16678169, PMID 21173190, PMID 22409430, PMID 16460752, PMID 24549054, PMID 7772607, PMID 14702039, PMID 17974005